JX_bin_12_pep (JianfengLiu1/Biohydrogen_GEMs_iMeta): Threonine and Lysine Metabolism
Organism: an organism or community that the file does not name
15 reactions and 12 genes.
The model file names no subsystems; reactions are grouped by the subsystem or pathway that their identifiers have in BiGG, VMH, KEGG or MetaCyc, so a group may be only a fragment of its pathway.

- Aminoacetone + H+ + NADH ⇌ 1-Aminopropan-2-ol + NAD+ in the cytosol. Aminopropanol dehydrogenase reversible (EC 1.1.1.75, 2.3.1.37), no gene assigned. Rhea 16517, 16518; KEGG R03759; MetaNetX MNXR95894.
- L-Aspartate + ATP ⇌ 4-Phospho-L-aspartate + ADP in the cytosol. Aspartate kinase (EC 2.7.2.4), encoded by JX_bin_12_GM001293. Rhea 23776, 23777; KEGG R00480; MetaNetX MNXR96085.
- L-Aspartate 4-semialdehyde + NADP+ + Phosphate ⇌ 4-Phospho-L-aspartate + H+ + NADPH in the cytosol. Aspartate-semialdehyde dehydrogenase (EC 1.2.1.11), encoded by JX_bin_12_GM001292. Rhea 24284, 24285; KEGG R02291; MetaNetX MNXR96039.
- L-Allo-threonine + NADP+ ⇌ L-2-Amino-3-oxobutanoate + H+ + NADPH in the cytosol. L-allo-threonine dehydrogenase (EC 1.1.1.381), no gene assigned. Rhea 30055, 30056; KEGG R10851; MetaNetX MNXR96121.
- H2O + N-Succinyl-LL-2,6-diaminoheptanedioate → LL-2,6-Diaminoheptanedioate + Succinate in the cytosol. Succinyl-diaminopimelate desuccinylase (EC 3.5.1.18), encoded by JX_bin_12_GM001446. Rhea 22608, 22609; KEGG R02734; MetaNetX MNXR104300.
- LL-2,6-Diaminoheptanedioate ⇌ Meso-2,6-Diaminoheptanedioate in the cytosol. Diaminopimelate epimerase (EC 5.1.1.7), encoded by JX_bin_12_GM001290. Rhea 15393, 15394; KEGG R02735; MetaNetX MNXR97143.
- Meso-2,6-Diaminoheptanedioate + H+ → CO2 + L-Lysine in the cytosol. Diaminopimelate decarboxylase (EC 4.1.1.20), encoded by JX_bin_12_GM001289. Rhea 15101, 15102; KEGG R00451; MetaNetX MNXR97141.
- 2-Oxoglutarate + N-Succinyl-LL-2,6-diaminoheptanedioate ⇌ L-Glutamate + N-Succinyl-2-L-amino-6-oxoheptanedioate in the cytosol. Succinyldiaminopimelate transaminase (EC 2.6.1.17), encoded by JX_bin_12_GM001291 or JX_bin_12_GM001412. Rhea 11960, 11961; KEGG R04475; MetaNetX MNXR104301.
- L-Allo-threonine → Acetaldehyde + Glycine in the cytosol. L-allo-Threonine Aldolase, encoded by JX_bin_12_GM001616.
- H2O + O-Phospho-L-homoserine → Phosphate + L-Threonine in the cytosol. Threonine synthase (EC 4.2.3.1), encoded by JX_bin_12_GM000956. Rhea 10840, 10841; KEGG R01466; MetaNetX MNXR104846.
- L-Threonine → Acetaldehyde + Glycine in the cytosol. Threonine aldolase (EC 4.1.2.48, 4.1.2.5), encoded by JX_bin_12_GM001568 or JX_bin_12_GM001616. Rhea 19625, 19626; KEGG R00751; MetaNetX MNXR104833.
- L-Homoserine + NADP+ ⇌ L-Aspartate 4-semialdehyde + H+ + NADPH in the cytosol. Homoserine dehydrogenase (NADPH) (EC 1.1.1.3), no gene assigned. Rhea http://identifiers.org/rhea/15761,http://identifiers.org/rhea/15762,http://identifiers.org/rhea/15763,http://identifiers.org/rhea/15764.
- L-Aspartate 4-semialdehyde + Pyruvate → 2,3-Dihydrodipicolinate + 2 H2O + H+ in the cytosol. Dihydrodipicolinate synthase, encoded by JX_bin_12_GM000719. Rhea 14845, 14846; MetaNetX MNXR125801.
- 2,3-Dihydrodipicolinate + H+ + NADPH → NADP+ + 2,3,4,5-Tetrahydrodipicolinate in the cytosol. Dihydrodipicolinate reductase (NADPH) (EC 1.3.1.26), encoded by JX_bin_12_GM000144. MetaNetX MNXR134418.
- H2O + Succinyl-CoA + 2,3,4,5-Tetrahydrodipicolinate → CoA + N-Succinyl-2-L-amino-6-oxoheptanedioate in the cytosol. Tetrahydrodipicolinate succinylase (EC 2.3.1.117), no gene assigned. Rhea 17325, 17326; KEGG R04365; MetaNetX MNXR104806.